A KEGG organism pathway
Organism: Paraburkholderia sp. PGU19 (Prokaryotes > Bacteria > Betaproteobacteria > Burkholderiales)
Projected from a reference pathway through KEGG orthologs, so not all of it need apply to this organism.
Only part of this genome's gene assignments is listed here.

Reaction sequence 1 (genes listed for only part of it):
Step 1: UDP-N-acetyl-alpha-D-glucosamine => UDP-3-O-(3-hydroxytetradecanoyl)-N-acetylglucosamine. (3R)-3-Hydroxytetradecanoyl-[acyl-carrier protein] + UDP-N-acetyl-alpha-D-glucosamine <=> Acyl-carrier protein + UDP-3-O-(3-hydroxytetradecanoyl)-N-acetylglucosamine (R04567, EC 2.3.1.129). Catalysed by UDP-N-acetylglucosamine acyltransferase: lpxA (PPGU19_014690).
Step 2: UDP-3-O-(3-hydroxytetradecanoyl)-N-acetylglucosamine => UDP-3-O-(3-hydroxytetradecanoyl)-D-glucosamine. UDP-3-O-(3-hydroxytetradecanoyl)-N-acetylglucosamine + H2O <=> UDP-3-O-(3-hydroxytetradecanoyl)-D-glucosamine + Acetate (R04587, EC 3.5.1.108). Catalysed by UDP-3-O-[3-hydroxymyristoyl] N-acetylglucosamine deacetylase: lpxC (PPGU19_030380).
Step 3: UDP-3-O-(3-hydroxytetradecanoyl)-D-glucosamine => UDP-2,3-bis(3-hydroxytetradecanoyl)glucosamine. Reaction R04550.
Step 4: UDP-2,3-bis(3-hydroxytetradecanoyl)glucosamine => Lipid X. Reaction R04549.
Step 5: UDP-2,3-bis(3-hydroxytetradecanoyl)glucosamine + Lipid X => Lipid A disaccharide. UDP-2,3-bis(3-hydroxytetradecanoyl)glucosamine + Lipid X <=> UDP + Lipid A disaccharide (R04606, EC 2.4.1.182). Catalysed by lipid-A-disaccharide synthase: lpxB (PPGU19_014700).
Step 6: Lipid A disaccharide => 2,3,2'3'-Tetrakis(3-hydroxytetradecanoyl)-D-glucosaminyl-1,6-beta-D-glucosamine 1,4'-bisphosphate. ATP + Lipid A disaccharide <=> ADP + 2,3,2'3'-Tetrakis(3-hydroxytetradecanoyl)-D-glucosaminyl-1,6-beta-D-glucosamine 1,4'-bisphosphate (R04657, EC 2.7.1.130). Catalysed by tetraacyldisaccharide 4'-kinase: lpxK (PPGU19_006670).
Step 7: 2,3,2'3'-Tetrakis(3-hydroxytetradecanoyl)-D-glucosaminyl-1,6-beta-D-glucosamine 1,4'-bisphosphate => 3-Deoxy-D-manno-octulosonyl-lipid IV(A). 2,3,2'3'-Tetrakis(3-hydroxytetradecanoyl)-D-glucosaminyl-1,6-beta-D-glucosamine 1,4'-bisphosphate + CMP-3-deoxy-D-manno-octulosonate <=> 3-Deoxy-D-manno-octulosonyl-lipid IV(A) + CMP (R04658, EC 2.4.99.12). Catalysed by 3-deoxy-D-manno-octulosonic-acid transferase: kdtA (PPGU19_025190).
Step 8: 3-Deoxy-D-manno-octulosonyl-lipid IV(A) => KDO2-lipid IVA. 3-Deoxy-D-manno-octulosonyl-lipid IV(A) + CMP-3-deoxy-D-manno-octulosonate <=> KDO2-lipid IVA + CMP (R05074, EC 2.4.99.13). Catalysed by 3-deoxy-D-manno-octulosonic-acid transferase: kdtA.
Step 9: KDO2-lipid IVA => Lauroyl-KDO2-lipid IV(A). Reaction R05146.
Step 10: Lauroyl-KDO2-lipid IV(A) => KDO2-lipid A. Reaction R05075.

Further reactions:
- 3-Deoxy-D-manno-octulosonyl-lipid IV(A) + CMP-3-deoxy-D-manno-octulosonate <=> Di[3-deoxy-D-manno-octulosonyl]-lipid IV(A) + CMP (R06285, EC 2.4.99.13). Catalysed by 3-deoxy-D-manno-octulosonic-acid transferase: kdtA.

This pathway is Lipopolysaccharide biosynthesis - Paraburkholderia sp. PGU19.
KEGG pathway papg00540
Class: Metabolism > Glycan biosynthesis and metabolism
